One subsystem of BbovisT2Bo (maureencarey/paradigm), a genome-scale metabolic model of an organism or community that the file does not name: 8 reactions and 5 genes.
The model file names no subsystems; reactions are grouped by the subsystem or pathway that their identifiers have in BiGG, VMH, KEGG or MetaCyc, so a group may be only a fragment of its pathway.

1. D-glycero-D-manno-hepose 1-phosphate adenyltransferase, EC 2.7.7.70
   ATP + D-Glycero-D-manno-heptose 1-phosphate + H+ -> ADP-D-glycero-D-manno-heptose + Diphosphate  (cytoplasm)
   Genes: BBOV_I004300-t26_1-p1

2. Undecaprenyl phosphate-L-Ara4FN transferase
   Undecaprenyl phosphate + Uridine 5''-diphospho-{beta}-4-deoxy-4-formamido-L-arabinose -> Undecaprenyl phosphate-4-amino-4-formyl-L-arabinose + UDP  (cytoplasm)
   Genes: BBOV_III011210-t26_1-p1

3. D-glycero-D-manno-heptose 7-phosphate kinase
   ATP + D-Glycero-D-manno-heptose 7-phosphate -> ADP + D-Glycero-D-manno-heptose 1,7-bisphosphate + H+  (cytoplasm)
   Genes: BBOV_I004300-t26_1-p1

4. Lipid (cold) A transport via ABC system (periplasm)
   ATP [cytoplasm] + H2O [cytoplasm] + Cold adapted KDO(2)-lipid (A) [cytoplasm] -> ADP [cytoplasm] + H+ [cytoplasm] + Cold adapted KDO(2)-lipid (A) [extracellular] + Phosphate [cytoplasm]
   Genes: BBOV_I000600-t26_1-p1 or BBOV_III004900-t26_1-p1 or BBOV_IV004910-t26_1-p1

5. Lipid A transport via ABC system (periplasm)
   ATP [cytoplasm] + H2O [cytoplasm] + KDO(2)-lipid (A) [cytoplasm] -> ADP [cytoplasm] + H+ [cytoplasm] + KDO(2)-lipid (A) [extracellular] + Phosphate [cytoplasm]
   Genes: BBOV_I000600-t26_1-p1 or BBOV_III004900-t26_1-p1 or BBOV_IV004910-t26_1-p1

6. Core oligosaccharide lipid A transport via ABC system (periplasm)
   ATP [cytoplasm] + Core oligosaccharide lipid A [cytoplasm] + H2O [cytoplasm] -> ADP [cytoplasm] + Core oligosaccharide lipid A [extracellular] + H+ [cytoplasm] + Phosphate [cytoplasm]
   Genes: BBOV_I000600-t26_1-p1 or BBOV_III004900-t26_1-p1 or BBOV_IV004910-t26_1-p1

7. Geobacter metallireucens modelified lipid A transport via ABC system (periplasm)
   ATP [cytoplasm] + H2O [cytoplasm] + Heptosyl-glucosyl-heptosyl-heptosyl-kdo2-lipidA [cytoplasm] -> ADP [cytoplasm] + H+ [cytoplasm] + Heptosyl-glucosyl-heptosyl-heptosyl-kdo2-lipidA [periplasm] + Phosphate [cytoplasm]
   Genes: BBOV_III004900-t26_1-p1

8. Geobacter metallireucens modelified lipid A transport via ABC system (periplasm)
   ATP [cytoplasm] + H2O [cytoplasm] + Heptosyl-glucosyl-heptosyl-heptosyl-kdo2-lipidA (glucosediamine) [cytoplasm] -> ADP [cytoplasm] + H+ [cytoplasm] + Heptosyl-glucosyl-heptosyl-heptosyl-kdo2-lipidA (glucosediamine) [periplasm] + Phosphate [cytoplasm]
   Genes: BBOV_III004900-t26_1-p1

Genes: BBOV_I004300-t26_1-p1, BBOV_III011210-t26_1-p1, BBOV_I000600-t26_1-p1, BBOV_III004900-t26_1-p1, BBOV_IV004910-t26_1-p1

Subsystem: Lipopolysaccharide Biosynthesis / Recycling